AGORA 1.03 Bifidobacterium bifidum PRL2010: Glycine, serine, alanine, and threonine metabolism
Organism: Bifidobacterium bifidum PRL2010
14 reactions and 15 genes.

- L-2-amino-3-oxobutanoic acid + proton → ammonioacetone + carbon dioxide in the cytosol. L-2-amino-3-oxobutanoate decarboxylation (spontaneous) (EC 1.1.1.381), no gene assigned.
- L-aspartate(1-) + ATP → 4-Phospho-L-aspartate + ADP in the cytosol. aspartate kinase, irreversible, encoded by 702459.6.peg.1316 or (702459.6.peg.1826 and 702459.6.peg.1827).
- L-Aspartate 4-semialdehyde + Nicotinamide adenine dinucleotide phosphate + hydrogenphosphate ⇌ 4-Phospho-L-aspartate + proton + Nicotinamide adenine dinucleotide phosphate - reduced in the cytosol. aspartate-semialdehyde dehydrogenase (EC 1.2.1.11), encoded by 702459.6.peg.1824.
- S-Aminomethyldihydrolipoylprotein + 5,6,7,8-Tetrahydrofolate → Dihydrolipolprotein + 5,10-Methylenetetrahydrofolate + Ammonium in the cytosol. glycine cleavage complex (EC 2.1.2.10), encoded by 702459.6.peg.416.
- Dihydrolipolprotein + Nicotinamide adenine dinucleotide → proton + Lipoylprotein + Nicotinamide adenine dinucleotide - reduced in the cytosol. glycine-cleavage complex (EC 1.8.1.4), encoded by (702459.6.peg.416) or (702459.6.peg.416).
- L-homoserine + Nicotinamide adenine dinucleotide ⇌ L-Aspartate 4-semialdehyde + proton + Nicotinamide adenine dinucleotide - reduced in the cytosol. homoserine dehydrogenase (NADH), encoded by 702459.6.peg.257.
- L-homoserine + Nicotinamide adenine dinucleotide phosphate ⇌ L-Aspartate 4-semialdehyde + proton + Nicotinamide adenine dinucleotide phosphate - reduced in the cytosol. homoserine dehydrogenase (NADPH) (EC 1.1.1.3), encoded by 702459.6.peg.257.
- ATP + L-homoserine → ADP + proton + O-phosphonato-L-homoserine(2-) in the cytosol. homoserine kinase (EC 2.7.1.39), encoded by 702459.6.peg.1909 or 702459.6.peg.258.
- Water + O-phosphonato-L-homoserine(2-) → hydrogenphosphate + L-threonine in the cytosol. Threonine Synthase (EC 4.2.3.1), encoded by 702459.6.peg.1184.
- L-threonine → acetaldehyde + Glycine in the cytosol. Threonine aldolase, encoded by 702459.6.peg.1360.
- L-threonine → 2-Oxobutanoate + Ammonium in the cytosol. L-Threonine Deaminase (EC 4.3.1.19), encoded by 702459.6.peg.1888.
- 3-Phospho-D-glycerate + Nicotinamide adenine dinucleotide ⇌ 3-phosphonatooxypyruvate(3-) + proton + Nicotinamide adenine dinucleotide - reduced in the cytosol. 3-Phospho-D-glycerateNAD+ 2-oxidoreductase, encoded by 702459.6.peg.1411 or 702459.6.peg.577.
- 3-phosphonatooxypyruvate(3-) + L-glutamate(1-) → 2-Oxoglutarate + O-Phospho-L-serine in the cytosol. Phosphoserine Transaminase (EC 2.6.1.52), encoded by 702459.6.peg.1552.
- Water + O-Phospho-L-serine → hydrogenphosphate + L-serine in the cytosol. Phosphoserine Phosphatase (L-Serine) (EC 3.1.3.3), encoded by 702459.6.peg.668.

Genes: 702459.6.peg.1824, 702459.6.peg.1316, 702459.6.peg.1826, 702459.6.peg.1827, 702459.6.peg.416, 702459.6.peg.257, 702459.6.peg.1909, 702459.6.peg.258, 702459.6.peg.1411, 702459.6.peg.577, 702459.6.peg.1552, 702459.6.peg.668, 702459.6.peg.1360, 702459.6.peg.1888, 702459.6.peg.1184